AGORA2 Staphylococcus aureus M0288: Fructose and mannose metabolism
Organism: Staphylococcus aureus M0288
6 reactions and 6 genes.

1. D-Fructose 1-Phosphate D-Glyceraldehyde-3-Phosphate-Lyase (FBA2), EC 4.1.2.13
   D-Fructose 1-phosphate <=> Dihydroxyacetone phosphate + D-Glyceraldehyde  (cytosol)
   Genes: B960_RS12500
   Rhea 30854; KEGG R02568; MetaNetX MNXR99460

2. Hexokinase (D-Mannose:ATP) (HEX4), EC 2.7.1.1, 2.7.1.7
   ATP + D-Mannose => ADP + proton + D-Mannose 6-phosphate  (cytosol)
   Rhea 11031; KEGG R01326; MetaNetX MNXR95795

3. Mannose-6-Phosphate Isomerase (MAN6PI), EC 5.3.1.8
   D-Mannose 6-phosphate <=> D-Fructose 6-phosphate  (cytosol)
   Genes: B960_RS15060 or B960_RS12590
   KEGG R01819; MetaNetX MNXR101382

4. mannitol-1-phosphate 5-dehydrogenase (M1PD), EC 1.1.1.17
   D-Mannitol 1-phosphate + Nicotinamide adenine dinucleotide <=> D-Fructose 6-phosphate + proton + Nicotinamide adenine dinucleotide - reduced  (cytosol)
   Genes: B960_RS12680
   MetaNetX MNXR83262

5. Phosphomannomutase (PMANM), EC 5.4.2.8
   D-Mannose 1-phosphate <=> D-Mannose 6-phosphate  (cytosol)
   Genes: B960_RS14315
   Rhea 11143; KEGG R01818; MetaNetX MNXR101729

6. Hexokinase (D-Fructose:ATP) (HEX7), EC 2.7.1.1, 2.7.1.4
   ATP + D-Fructose => ADP + D-Fructose 6-phosphate + proton  (cytosol)
   Genes: B960_RS12060
   KEGG R00867; MetaNetX MNXR100614